PlantCoreMetabolism v1.3.0 (NAMlab/PlantEd): cysteinebiosynthesisI
Organism: an organism or community that the file does not name
6 reactions.

1. SERINE-O-ACETTRAN-RXN:Serine O-acetyltransferase, EC 2.3.1.30
   ACETYL-COA + SER → CO-A + ACETYLSERINE  (plastid)

2. ACSERLY-RXN:Cysteine synthase, EC 2.5.1.47
   ACETYLSERINE + HS → CYS + ACET  (plastid)

3. SERINE-O-ACETTRAN-RXN:Serine O-acetyltransferase, EC 2.3.1.30
   SER + ACETYL-COA → CO-A + ACETYLSERINE  (plastid)

4. ACSERLY-RXN:Cysteine synthase, EC 2.5.1.47
   ACETYLSERINE + HS → CYS + ACET  (plastid)

5. SERINE-O-ACETTRAN-RXN:Serine O-acetyltransferase, EC 2.3.1.30
   SER + ACETYL-COA → CO-A + ACETYLSERINE  (plastid)

6. ACSERLY-RXN:Cysteine synthase, EC 2.5.1.47
   ACETYLSERINE + HS → CYS + ACET  (plastid)